Purine and Pyrimidine Biosynthesis in Escherichia coli O150:H6 (genome 2763104.3)
Subsystem of BiGGr 2763104_3, a genome-scale metabolic model of Escherichia coli O150:H6 (genome 2763104.3). It holds 26 reactions and 21 genes.
The model file names no subsystems; reactions are grouped by the subsystem or pathway that their identifiers have in BiGG, VMH, KEGG or MetaCyc, so a group may be only a fragment of its pathway.

1. dihydroorotase (DHORTS), EC 3.5.2.3
   (S)-dihydroorotate + H2O ⇌ N-carbamoyl-L-aspartate(2-) + hydron  (cytosol)
   Genes: EIHJDBNP_03167

2. orotidine-5'-phosphate decarboxylase (OMPDC), EC 4.1.1.23
   hydron + orotidine 5'-phosphate(3-) → CO2 + uridine 5'-monophosphate(2-)  (cytosol)
   Genes: EIHJDBNP_03432

3. GMP reductase (GMPR), EC 1.7.1.7
   guanosine 5'-monophosphate(2-) + 2 hydron + NADPH(4-) → IMP(2-) + NADP(3-) + ammonium  (cytosol)
   Genes: EIHJDBNP_02214

4. IMP cyclohydrolase (IMPC), EC 2.1.2.3, 3.5.4.10
   H2O + IMP(2-) ⇌ 5-formamido-1-(5-phospho-D-ribosyl)imidazole-4-carboxamide(2-)  (cytosol)
   Genes: EIHJDBNP_01621

5. phosphoribosylaminoimidazolecarboxamide formyltransferase (AICART), EC 2.1.2.3
   (6R)-10-formyltetrahydrofolate(2-) + 5-amino-1-(5-phospho-D-ribosyl)imidazole-4-carboxamide(2-) ⇌ 5-formamido-1-(5-phospho-D-ribosyl)imidazole-4-carboxamide(2-) + (6S)-5,6,7,8-tetrahydrofolate(2-)  (cytosol)
   Genes: EIHJDBNP_01621

6. phosphoribosylglycinamide formyltransferase (GARFT), EC 2.1.2.2
   (6R)-10-formyltetrahydrofolate(2-) + N(1)-(5-phospho-beta-D-ribosyl)glycinamide(1-) ⇌ N(2)-formyl-N(1)-(5-phospho-beta-D-ribosyl)glycinamide(2-) + hydron + (6S)-5,6,7,8-tetrahydrofolate(2-)  (cytosol)
   Genes: EIHJDBNP_04594

7. phosphoribosylformylglycinamidine synthase (PRFGS), EC 6.3.5.3
   ATP(4-) + N(2)-formyl-N(1)-(5-phospho-beta-D-ribosyl)glycinamide(2-) + L-glutamine + H2O → ADP(3-) + 2-formamido-N(1)-(5-O-phosphonato-beta-D-ribosyl)acetamidine + L-glutamate(1-) + hydron + phosphate  (cytosol)
   Genes: EIHJDBNP_04649

8. phosphoribosylglycinamide synthase (PRAGSr), EC 6.3.4.13
   ATP(4-) + glycine + 5-phospho-beta-D-ribosylaminium(1-) ⇌ ADP(3-) + N(1)-(5-phospho-beta-D-ribosyl)glycinamide(1-) + hydron + phosphate  (cytosol)
   Genes: EIHJDBNP_01620

9. GAR transformylase-T (GART), EC 2.1.2, 2.1.2.-
   ATP(4-) + formate + N(1)-(5-phospho-beta-D-ribosyl)glycinamide(1-) → ADP(3-) + N(2)-formyl-N(1)-(5-phospho-beta-D-ribosyl)glycinamide(2-) + hydron + phosphate  (cytosol)
   Genes: EIHJDBNP_03942

10. IMP dehydrogenase (IMPD), EC 1.1.1.205
   H2O + IMP(2-) + NAD(1-) → hydron + NADH(2-) + 5'-xanthylate(2-)  (cytosol)
   Genes: EIHJDBNP_04603

11. GMP synthase (GMPS2), EC 6.3.5.2
   ATP(4-) + L-glutamine + H2O + 5'-xanthylate(2-) → adenosine 5'-monophosphate(2-) + L-glutamate(1-) + guanosine 5'-monophosphate(2-) + 2 hydron + diphosphate(3-)  (cytosol)
   Genes: EIHJDBNP_04602

12. adenylsuccinate lyase (ADSL1r), EC 4.3.2.2
   N(6)-(1,2-dicarboxylatoethyl)-AMP(4-) ⇌ adenosine 5'-monophosphate(2-) + fumarate(2-)  (cytosol)
   Genes: EIHJDBNP_03236

13. adenylosuccinate lyase (ADSL2r), EC 4.3.2.2
   SAICAR(4-) ⇌ 5-amino-1-(5-phospho-D-ribosyl)imidazole-4-carboxamide(2-) + fumarate(2-)  (cytosol)
   Genes: EIHJDBNP_03236

14. Fumarate dependent DHORD (DHORDfum), EC 1.3.98.1
   (S)-dihydroorotate + fumarate(2-) → orotate + succinate(2-)  (cytosol)

15. orotate phosphoribosyltransferase (ORPT), EC 2.4.2.10
   orotidine 5'-phosphate(3-) + diphosphate(3-) ⇌ orotate + 5-O-phosphonato-alpha-D-ribofuranosyl diphosphate(5-)  (cytosol)
   Genes: EIHJDBNP_01230

16. glutamine phosphoribosyldiphosphate amidotransferase (GLUPRT), EC 2.4.2.14
   L-glutamine + H2O + 5-O-phosphonato-alpha-D-ribofuranosyl diphosphate(5-) → L-glutamate(1-) + diphosphate(3-) + 5-phospho-beta-D-ribosylaminium(1-)  (cytosol)
   Genes: EIHJDBNP_04445

17. GMP synthase (GMPS), EC 6.3.5.2
   ATP(4-) + ammonium + 5'-xanthylate(2-) → adenosine 5'-monophosphate(2-) + guanosine 5'-monophosphate(2-) + 2 hydron + diphosphate(3-)  (cytosol)
   Genes: EIHJDBNP_04602

18. adenylosuccinate synthase (ADSS), EC 6.3.4.4
   L-aspartate(1-) + GTP(4-) + IMP(2-) → N(6)-(1,2-dicarboxylatoethyl)-AMP(4-) + GDP(3-) + 2 hydron + phosphate  (cytosol)
   Genes: EIHJDBNP_01909

19. dihydroorotic acid (menaquinone-8) (DHORD5)
   (S)-dihydroorotate + menaquinone-8 → menaquinol-8 + orotate  (cytosol)
   Genes: EIHJDBNP_02974

20. phosphoribosylaminoimidazole carboxylase (mutase rxn) (AIRC3), EC 5.4.99.18
   5-amino-1-(5-phosphonato-D-ribosyl)imidazole-4-carboxylate ⇌ 5-carboxylatoamino-1-(5-O-phosphonato-D-ribosyl)imidazole(3-)  (cytosol)
   Genes: EIHJDBNP_02609

21. dihydoorotic acid dehydrogenase (quinone8) (DHORD2)
   (S)-dihydroorotate + ubiquinone-8 → orotate + ubiquinol-8  (cytosol)
   Genes: EIHJDBNP_02974

22. CTP synthase (glutamine) (CTPS2), EC 6.3.4.2
   ATP(4-) + L-glutamine + H2O + UTP(4-) → ADP(3-) + CTP(4-) + L-glutamate(1-) + 2 hydron + phosphate  (cytosol)
   Genes: EIHJDBNP_00213

23. phosphoribosylaminoimidazolesuccinocarboxamide synthase (PRASCSi), EC 6.3.2.6
   5-amino-1-(5-phosphonato-D-ribosyl)imidazole-4-carboxylate + L-aspartate(1-) + ATP(4-) → SAICAR(4-) + ADP(3-) + hydron + phosphate  (cytosol)
   Genes: EIHJDBNP_04581

24. yUMP synthetase (YUMPS)
   D-ribofuranose 5-phosphate(2-) + uracil ⇌ H2O + pseudouridine 5'-phosphate(2-)  (cytosol)
   Genes: EIHJDBNP_04298

25. pseudouridine kinase (PSURIK)
   ATP(4-) + pseudouridine → ADP(3-) + hydron + pseudouridine 5'-phosphate(2-)  (cytosol)
   Genes: EIHJDBNP_04299

26. Purine Nucleoside Phorphoramidase (PNSPA)
   N(epsilon)-(5'-guanylyl)-N(alpha)-acetyl-L-lysine methyl ester(1-) + H2O → guanosine 5'-monophosphate(2-) + N(alpha)-acetyl-L-lysine methyl ester(1+)  (cytosol)
   Genes: EIHJDBNP_03208

Genes: EIHJDBNP_03167, EIHJDBNP_03432, EIHJDBNP_02974, EIHJDBNP_01230, EIHJDBNP_01621, EIHJDBNP_04603, EIHJDBNP_02609, EIHJDBNP_03236, EIHJDBNP_00213, EIHJDBNP_01909, EIHJDBNP_04602, EIHJDBNP_03942, EIHJDBNP_04445, EIHJDBNP_02214, EIHJDBNP_04594, EIHJDBNP_01620, EIHJDBNP_04649, EIHJDBNP_04581, EIHJDBNP_04298, EIHJDBNP_04299, EIHJDBNP_03208